Arginine and Proline Metabolism in Saccharomyces cerevisiae
Subsystem of yeast_1 (YeastsModels), a genome-scale metabolic model of Saccharomyces cerevisiae. It holds 37 reactions.

1. amidase (202)
   4-Guanidinobutanamide + H2O <-> 4-Guanidinobutanoate + Ammonium  (cytoplasm)

2. amidase (1377), EC 3.5.1.4
   4-Guanidinobutanamide + H2O <-> 4-Guanidinobutanoate + Ammonium  (cytoplasm)

3. carbamoyl-phosphate synthase (glutamine-hydrolysing) (288), EC 6.3.5.5
   2 ATP + L-Glutamine + H2O + Bicarbonate <-> 2 ADP + Carbamoyl phosphate + L-Glutamate + 2 H+ + Phosphate  (cytoplasm)

4. ornithine carbamoyltransferase (972), EC 2.1.3.3
   Carbamoyl phosphate + Ornithine <-> L-Citrulline + H+ + Phosphate  (cytoplasm)

5. argininosuccinate synthase (221), EC 6.3.4.5
   L-Aspartate + ATP + L-Citrulline <-> AMP + N(omega)-(L-Arginino)succinate + H+ + Diphosphate  (cytoplasm)

6. argininosuccinate lyase (220), EC 4.3.2.1
   N(omega)-(L-Arginino)succinate <-> L-Arginine + Fumarate  (cytoplasm)

7. arginase (219), EC 3.5.3.1
   L-Arginine + H2O <-> Ornithine + Urea  (cytoplasm)

8. Ornithine Decarboxylase (985), EC 4.1.1.17
   H+ + Ornithine <-> CO2 + Putrescine  (cytoplasm)

9. spermidine synthase (1186), EC 2.5.1.16
   S-Adenosylmethioninamine + Putrescine <-> 5-Methylthioadenosine + H+ + Spermidine  (cytoplasm)

10. deoxyhypusine synthase, cytosolic/mitochondrial (442), EC 2.5.1.46
   H2O [cytoplasm] + Spermidine [cytoplasm] + Ubiquinone-6 [mitochondrion] <-> 1,3-Diaminopropane [cytoplasm] + 4-Aminobutanal [cytoplasm] + Ubiquinol-6 [mitochondrion]

11. spermine synthase (1187), EC 2.5.1.22
   S-Adenosylmethioninamine + Spermidine <-> 5-Methylthioadenosine + H+ + Spermine  (cytoplasm)

12. ornithine transaminase (986), EC 2.6.1.13
   2-Oxoglutarate + Ornithine <-> L-Glutamate + L-Glutamate 5-semialdehyde  (cytoplasm)

13. L-erythro-4-Hydroxyglutamate:2-oxoglutarate aminotransferase (452), EC 2.6.1.1
   2-Oxoglutarate + L-erythro-4-Hydroxyglutamate <-> 4-Hydroxy-2-oxoglutarate + L-Glutamate  (cytoplasm)

14. glutamate 5-kinase (651)
   ATP + L-Glutamate <-> ADP + L-Glutamate 5-phosphate  (cytoplasm)

15. glutamate-5-semialdehyde dehydrogenase (602), EC 1.2.1.41
   L-Glutamate 5-phosphate + H+ + NADPH <-> L-Glutamate 5-semialdehyde + NADP+ + Phosphate  (cytoplasm)

16. L-glutamate 5-semialdehyde dehydratase (600)
   L-Glutamate 5-semialdehyde <-> 1-Pyrroline-5-carboxylate + H+ + H2O  (cytoplasm)

17. pyrroline-5-carboxylate reductase (994), EC 1.5.1.2
   1-Pyrroline-5-carboxylate + 2 H+ + NADPH <-> NADP+ + L-Proline  (cytoplasm)

18. glutamate-5-semialdehyde dehydrogenase (603), EC 1.2.1.41
   L-Glutamate 5-phosphate + H+ + NADH <-> L-Glutamate 5-semialdehyde + NAD+ + Phosphate  (cytoplasm)

19. glutamate 5-kinase (1523), EC 2.7.2.11
   ATP + L-Glutamate <-> ADP + L-Glutamate 5-phosphate  (cytoplasm)

20. carbamoyl-phosphate synthase (glutamine-hydrolysing) (1395), EC 6.3.5.5
   2 ATP + L-Glutamine + H2O + Bicarbonate <-> 2 ADP + Carbamoyl phosphate + L-Glutamate + 2 H+ + Phosphate  (cytoplasm)

21. L-erythro-4-Hydroxyglutamate:2-oxoglutarate aminotransferase, peroxisomal (454), EC 2.6.1.1
   2-Oxoglutarate + L-erythro-4-Hydroxyglutamate <-> 4-Hydroxy-2-oxoglutarate + L-Glutamate  (peroxisome)

22. L-glutamate 5-semialdehyde dehydratase,, mitochondrial (601)
   L-Glutamate 5-semialdehyde <-> 1-Pyrroline-5-carboxylate + H+ + H2O  (mitochondrion)

23. proline oxidase (NAD), mitochondrial (1077), EC 1.5.99.8
   NAD+ + L-Proline <-> 1-Pyrroline-5-carboxylate + 2 H+ + NADH  (mitochondrion)

24. L-hydroxyproline reductase (NAD) (757), EC 1.5.1.2
   L-1-Pyrroline-3-hydroxy-5-carboxylate + 2 H+ + NADH <-> trans-4-Hydroxy-L-proline + NAD+  (cytoplasm)

25. L-hydroxyproline reductase (NADP) (758), EC 1.5.1.2
   L-1-Pyrroline-3-hydroxy-5-carboxylate + 2 H+ + NADPH <-> trans-4-Hydroxy-L-proline + NADP+  (cytoplasm)

26. L-hydroxyproline dehydrogenase (NAD), mitochondrial (759), EC 1.5.1.12
   trans-4-Hydroxy-L-proline + NAD+ <-> L-1-Pyrroline-3-hydroxy-5-carboxylate + 2 H+ + NADH  (mitochondrion)

27. L-hydroxyproline dehydrogenase (NADP), mitochondrial (760), EC 1.5.1.12
   trans-4-Hydroxy-L-proline + NADP+ <-> L-1-Pyrroline-3-hydroxy-5-carboxylate + 2 H+ + NADPH  (mitochondrion)

28. L-1-pyrroline-3-hydroxy-5-carboxylate dehydrogenase (1027), EC 1.5.1.12
   L-1-Pyrroline-3-hydroxy-5-carboxylate + 2 H2O + NAD+ <-> L-erythro-4-Hydroxyglutamate + H+ + NADH  (mitochondrion)

29. L-4-hydroxyglutamate semialdehyde dehydrogenase, mitochondrial (56), EC 1.5.1.12
   L-4-Hydroxyglutamate semialdehyde + H2O + NAD+ <-> L-erythro-4-Hydroxyglutamate + 2 H+ + NADH  (mitochondrion)

30. L-erythro-4-Hydroxyglutamate:2-oxoglutarate aminotransferase, mitochondrial (453), EC 2.6.1.1
   2-Oxoglutarate + L-erythro-4-Hydroxyglutamate <-> 4-Hydroxy-2-oxoglutarate + L-Glutamate  (mitochondrion)

31. N-acteylglutamate synthase, mitochondrial (91), EC 2.3.1.35
   Acetyl-CoA + L-Glutamate <-> N-Acetyl-L-glutamate + CoA + H+  (mitochondrion)

32. acetylglutamate kinase, mitochondrial (90), EC 1.2.1.38
   N-Acetyl-L-glutamate + ATP <-> N-Acetyl-L-glutamyl 5-phosphate + ADP  (mitochondrion)

33. N-acetyl-g-glutamyl-phosphate reductase, mitochondrial (145), EC 1.2.1.38
   N-Acetyl-L-glutamyl 5-phosphate + H+ + NADPH <-> N-Acetyl-L-glutamate 5-semialdehyde + NADP+ + Phosphate  (mitochondrion)

34. acteylornithine transaminase, mitochondrial (111), EC 2.6.1.11
   N-Acetyl-L-glutamate 5-semialdehyde + L-Glutamate <-> N2-Acetyl-L-ornithine + 2-Oxoglutarate  (mitochondrion)

35. ornithine transacetylase, mitochondrial (987), EC 2.3.1.35
   N2-Acetyl-L-ornithine + L-Glutamate <-> N-Acetyl-L-glutamate + Ornithine  (mitochondrion)

36. N-acteylglutamate synthase, mitochondrial (1333)
   Acetyl-CoA + L-Glutamate <-> N-Acetyl-L-glutamate + CoA + H+  (mitochondrion)

37. L-1-Pyrroline-3-hydroxy-5-carboxylate spontaneous conversion to L-4-Hydroxyglutamate semialdehyde, mitochondrial (1028)
   L-1-Pyrroline-3-hydroxy-5-carboxylate + H+ + H2O <-> L-4-Hydroxyglutamate semialdehyde  (mitochondrion)